A KEGG organism pathway
Organism: Mycobacteroides abscessus subsp. massiliense GO 06 (Prokaryotes > Bacteria > Actinomycetota > Mycobacteroides)
Projected from a reference pathway through KEGG orthologs, so not all of it need apply to this organism.

## Reaction sequence 1
1) L-Aspartate => 4-Phospho-L-aspartate. ATP + L-Aspartate <=> ADP + 4-Phospho-L-aspartate (R00480, EC 2.7.2.4). Catalysed by aspartate kinase: MYCMA_0177.
2) 4-Phospho-L-aspartate => L-Aspartate 4-semialdehyde. L-Aspartate 4-semialdehyde + Orthophosphate + NADP+ <=> 4-Phospho-L-aspartate + NADPH + H+ (R02291, EC 1.2.1.11). Catalysed by aspartate-semialdehyde dehydrogenase: MYCMA_0179.
3) L-Aspartate 4-semialdehyde => (2S,4S)-4-Hydroxy-2,3,4,5-tetrahydrodipicolinate. L-Aspartate 4-semialdehyde + Pyruvate <=> (2S,4S)-4-Hydroxy-2,3,4,5-tetrahydrodipicolinate + H2O (R10147, EC 4.3.3.7). Catalysed by 4-hydroxy-tetrahydrodipicolinate synthase: MYCMA_0555, MYCMA_1692.
4) (2S,4S)-4-Hydroxy-2,3,4,5-tetrahydrodipicolinate => 2,3,4,5-Tetrahydrodipicolinate. 2,3,4,5-Tetrahydrodipicolinate + NAD+ + H2O <=> (2S,4S)-4-Hydroxy-2,3,4,5-tetrahydrodipicolinate + NADH + H+ (R04198, EC 1.17.1.8). Catalysed by 4-hydroxy-tetrahydrodipicolinate reductase: MYCMA_12350, MYCMA_1699. Alternatively: 2,3,4,5-Tetrahydrodipicolinate + NADP+ + H2O <=> (2S,4S)-4-Hydroxy-2,3,4,5-tetrahydrodipicolinate + NADPH + H+ (R04199, EC 1.17.1.8). Catalysed by 4-hydroxy-tetrahydrodipicolinate reductase: MYCMA_12350, MYCMA_1699.
5) 2,3,4,5-Tetrahydrodipicolinate => N-Succinyl-2-L-amino-6-oxoheptanedioate. Succinyl-CoA + 2,3,4,5-Tetrahydrodipicolinate + H2O <=> CoA + N-Succinyl-2-L-amino-6-oxoheptanedioate (R04365, EC 2.3.1.117). Catalysed by 2,3,4,5-tetrahydropyridine-2,6-dicarboxylate N-succinyltransferase: MYCMA_0705.
6) N-Succinyl-2-L-amino-6-oxoheptanedioate <=> N-Succinyl-LL-2,6-diaminoheptanedioate. N-Succinyl-LL-2,6-diaminoheptanedioate + 2-Oxoglutarate <=> N-Succinyl-2-L-amino-6-oxoheptanedioate + L-Glutamate (R04475, EC 2.6.1.17). Catalysed by acetylornithine/N-succinyldiaminopimelate aminotransferase: MYCMA_1261; N-succinyldiaminopimelate aminotransferase: MYCMA_0435.
7) N-Succinyl-LL-2,6-diaminoheptanedioate => LL-2,6-Diaminoheptanedioate. N-Succinyl-LL-2,6-diaminoheptanedioate + H2O <=> Succinate + LL-2,6-Diaminoheptanedioate (R02734, EC 3.5.1.18). Catalysed by succinyl-diaminopimelate desuccinylase: MYCMA_0706.
8) LL-2,6-Diaminoheptanedioate <=> meso-2,6-Diaminoheptanedioate (R02735, EC 5.1.1.7). Catalysed by diaminopimelate epimerase: MYCMA_1676.
9) meso-2,6-Diaminoheptanedioate => L-Lysine. meso-2,6-Diaminoheptanedioate <=> L-Lysine + CO2 (R00451, EC 4.1.1.20). Catalysed by diaminopimelate decarboxylase: MYCMA_0613, MYCMA_07490, MYCMA_0764.

## Further reactions
  meso-2,6-Diaminoheptanedioate => UDP-N-acetylmuramoyl-L-alanyl-gamma-D-glutamyl-meso-2,6-diaminopimelate. ATP + UDP-N-acetylmuramoyl-L-alanyl-D-glutamate + meso-2,6-Diaminoheptanedioate <=> ADP + Orthophosphate + UDP-N-acetylmuramoyl-L-alanyl-gamma-D-glutamyl-meso-2,6-diaminopimelate (R02788, EC 6.3.2.13). Catalysed by UDP-N-acetylmuramoyl-L-alanyl-D-glutamate--2,6-diaminopimelate ligase: MYCMA_1048.
  UDP-N-acetylmuramoyl-L-alanyl-gamma-D-glutamyl-meso-2,6-diaminopimelate => UDP-N-acetylmuramoyl-L-alanyl-D-glutamyl-6-carboxy-L-lysyl-D-alanyl-D-alanine. ATP + UDP-N-acetylmuramoyl-L-alanyl-gamma-D-glutamyl-meso-2,6-diaminopimelate + D-Alanyl-D-alanine <=> ADP + Orthophosphate + UDP-N-acetylmuramoyl-L-alanyl-D-glutamyl-6-carboxy-L-lysyl-D-alanyl-D-alanine (R04617, EC 6.3.2.10). Catalysed by UDP-N-acetylmuramoyl-tripeptide--D-alanyl-D-alanine ligase: MYCMA_1049.
  L-Homoserine <=> L-Aspartate 4-semialdehyde. L-Homoserine + NAD+ <=> L-Aspartate 4-semialdehyde + NADH + H+ (R01773, EC 1.1.1.3). Catalysed by homoserine dehydrogenase: MYCMA_0765.
  L-Homoserine <=> L-Aspartate 4-semialdehyde. L-Homoserine + NADP+ <=> L-Aspartate 4-semialdehyde + NADPH + H+ (R01775, EC 1.1.1.3). Catalysed by homoserine dehydrogenase: MYCMA_0765.

Name of this pathway: Lysine biosynthesis - Mycobacteroides abscessus subsp. massiliense GO 06
KEGG pathway mmv00300
Class: Metabolism > Amino acid metabolism

## Modules complete in this genome
  Lysine biosynthesis, succinyl-DAP pathway, aspartate => lysine (M00016)
